filtered-Reactions.tbl (DriesClose/Validation-PaRMMoSaHN): L-tryptophan biosynthesis
Organism: an organism or community that the file does not name
5 reactions and 7 genes.

reaction | equation | compartment | EC | gene rule | PMID
rxn00474_c0: L-serine hydro-lyase (adding indole; L-tryptophan-forming) | L-Serine + indol => H2O + L-Tryptophan | cytosol | 4.2.1.20 | EABAIN_07530 and EABAIN_07535 | -
rxn00726_c0: chorismate pyruvate-lyase (amino-accepting; anthranilate-forming) | NH3 + Chorismate => H2O + H+ + Pyruvate + Anthranilate | cytosol | 4.1.3.27 | EABAIN_07080 and EABAIN_07565 | -
rxn00791_c0: N-(5-Phospho-D-ribosyl)anthranilate:pyrophosphate phosphoribosyl-transferase | PRPP + Anthranilate => PPi + H+ + N-5-phosphoribosyl-anthranilate | cytosol | 2.4.2.18 | EABAIN_07555 or EABAIN_07560 | -
rxn00727_c0: Chorismate pyruvate-lyase (amino-accepting) | L-Glutamine + Chorismate => H+ + Pyruvate + L-Glutamate + Anthranilate | cytosol | 4.1.3.27 | EABAIN_07080 and EABAIN_07565 | -
rxn02507_c0: 1-(2-Carboxyphenylamino)-1-deoxy-D-ribulose-5-phosphate carboxy-lyase(cyclizing) | H+ + 1-(2-carboxyphenylamino)-1-deoxyribulose 5-phosphate => H2O + CO2 + Indoleglycerol phosphate | cytosol | 4.1.1.48 | EABAIN_07550 | -

Genes: EABAIN_07530, EABAIN_07535, EABAIN_07080, EABAIN_07565, EABAIN_07555, EABAIN_07560, EABAIN_07550